Orth2011_E.coli_MetabolicNetwork (findCP/findCPcli): genome-scale metabolic model of Escherichia coli str. K-12 substr. MG1655
File model_fva_dem.yml in the GitHub repository findCP/findCPcli.

The model has 2276 reactions, 1211 metabolites and 650 genes. Metabolites by compartment: cytoplasm 906, periplasm 252, extracellular 53.

Subsystems (reactions, genes):
- Reactions with no subsystem: 764, 140
- Glycerophospholipid Metabolism: 246, 18
- Cofactor and Prosthetic Group Biosynthesis: 218, 127
- Alternate Carbon Metabolism: 189, 118
- Nucleotide Salvage Pathway: 140, 39
- Cell Envelope Biosynthesis: 134, 37
- Inorganic Ion Transport and Metabolism: 108, 18
- Exchange and demand reactions: 59, 0
- Oxidative Phosphorylation: 51, 9
- Arginine and Proline Metabolism: 40, 27
- Membrane Lipid Metabolism: 40, 4
- Murein Recycling: 38, 11
- Purine and Pyrimidine Biosynthesis: 25, 20
- Unassigned: 24, 8
- tRNA Charging: 22, 18
- Threonine and Lysine Metabolism: 18, 13
- Methionine Metabolism: 15, 6
- Murein Biosynthesis: 15, 0
- Citric Acid Cycle: 14, 4
- Glycine and Serine Metabolism: 14, 11
- Nitrogen Metabolism: 13, 5
- Cysteine Metabolism: 12, 5
- Pentose Phosphate Pathway: 12, 7
- Pyruvate Metabolism: 10, 2
- Histidine Metabolism: 10, 7
- Methylglyoxal Metabolism: 9, 4
- Alanine and Aspartate Metabolism: 9, 6
- Folate Metabolism: 9, 6
- Anaplerotic Reactions: 8, 5
- Glutamate Metabolism: 6, 2
- Glyoxylate Metabolism: 4, 2

Biomass reaction E. coli biomass objective function (iJO1366) - WT - with 53.95 GAM estimate: 0.000223 10-Formyltetrahydrofolate [cytoplasm] + 0.000223 2-Demethylmenaquinol 8 [cytoplasm] + 2.5e-05 [2Fe-2S] iron-sulfur cluster [cytoplasm] + 0.000248 [4Fe-4S] iron-sulfur cluster [cytoplasm] + 0.000223 5-Methyltetrahydrofolate [cytoplasm] + 0.000279 Acetyl-CoA [cytoplasm] + 0.000223 Adenosylcobalamin [cytoplasm] + 0.499149 L-Alanine [cytoplasm] + 0.000223 S-Adenosyl-L-methionine [cytoplasm] + 0.28742 L-Arginine [cytoplasm] + 0.234232 L-Asparagine [cytoplasm] + 0.234232 L-Aspartate [cytoplasm] + 54.12 ATP [cytoplasm] + 0.000116 bis-molybdopterin guanine dinucleotide [cytoplasm] + 2e-06 Biotin [cytoplasm] + 0.004952 Calcium [cytoplasm] + 0.000223 chorismate [cytoplasm] + 0.004952 Chloride [cytoplasm] + 0.002944 cardiolipin (tetrahexadecanoyl, n-C16:0) [periplasm] + 0.00229 cardiolipin (tetrahexadec-9-enoyl, n-C16:1) [periplasm] + 0.00118 cardiolipin (tetraoctadec-11-enoyl, n-C18:1) [periplasm] + 0.000168 Coenzyme A [cytoplasm] + 2.4e-05 Co2+ [cytoplasm] + 0.008151 core oligosaccharide lipid A [extracellular] + 0.129799 CTP [cytoplasm] + 0.000674 Cu2+ [cytoplasm] + 0.088988 L-Cysteine [cytoplasm] + 0.024805 dATP [cytoplasm] + 0.025612 dCTP [cytoplasm] + 0.025612 dGTP [cytoplasm] + 0.024805 dTTP [cytoplasm] + 0.000223 Enterochelin [cytoplasm] + 0.000223 Flavin adenine dinucleotide oxidized [cytoplasm] + 0.006388 Fe2+ [cytoplasm] + 0.007428 Fe3+ [cytoplasm] + 0.255712 L-Glutamine [cytoplasm] + 0.255712 L-Glutamate [cytoplasm] + 0.595297 Glycine [cytoplasm] + 0.154187 Glycogen [cytoplasm] + 0.000223 Reduced glutathione [cytoplasm] + 0.209121 GTP [cytoplasm] + 48.7529 H2O [cytoplasm] + 0.000223 Heme O [cytoplasm] + 0.092056 L-Histidine [cytoplasm] + 0.282306 L-Isoleucine [cytoplasm] + 0.18569 potassium [cytoplasm] + 0.437778 L-Leucine [cytoplasm] + 3e-06 lipoate (protein bound) [cytoplasm] + 0.333448 L-Lysine [cytoplasm] + 3.1e-05 Malonyl-CoA [cytoplasm] + 0.149336 L-Methionine [cytoplasm] + 0.008253 magnesium [cytoplasm] + 0.000223 5,10-Methylenetetrahydrofolate [cytoplasm] + 0.000658 Mn2+ [cytoplasm] + 7e-06 Molybdate [cytoplasm] + 7e-06 molybdopterin cytosine dinucleotide [cytoplasm] + 7e-06 molybdopterin guanine dinucleotide [cytoplasm] + 0.000223 Menaquinol 8 [cytoplasm] + 0.001345 two linked disacharide tripeptide murein units (uncrosslinked, middle of chain) [periplasm] + 0.000605 two disacharide linked murein units, tripeptide crosslinked tetrapeptide (A2pm->D-ala) (middle of chain) [periplasm] + 0.005381 two linked disacharide tetrapeptide murein units (uncrosslinked, middle of chain) [periplasm] + 0.005448 two disacharide linked murein units, tetrapeptide corsslinked tetrapeptide (A2pm->D-ala) (middle of chain) [periplasm] + 0.000673 three disacharide linked murein units (tetrapeptide crosslinked tetrapeptide (A2pm->D-ala) & tetrapeptide corsslinked tetrapeptide (A2pm->D-ala)) (middle of chain) [periplasm] + 0.001787 Nicotinamide adenine dinucleotide [cytoplasm] + 4.5e-05 Nicotinamide adenine dinucleotide - reduced [cytoplasm] + 0.000112 Nicotinamide adenine dinucleotide phosphate [cytoplasm] + 0.000335 Nicotinamide adenine dinucleotide phosphate - reduced [cytoplasm] + 0.012379 Ammonium [cytoplasm] + 0.000307 nickel [cytoplasm] + 0.012366 phosphatidylethanolamine (dihexadecanoyl, n-C16:0) [cytoplasm] + 0.031798 phosphatidylethanolamine (dihexadecanoyl, n-C16:0) [periplasm] + 0.009618 phosphatidylethanolamine (dihexadec-9enoyl, n-C16:1) [cytoplasm] + 0.024732 phosphatidylethanolamine (dihexadec-9enoyl, n-C16:1) [periplasm] + 0.004957 phosphatidylethanolamine (dioctadec-11-enoyl, n-C18:1) [cytoplasm] + 0.012747 phosphatidylethanolamine (dioctadec-11-enoyl, n-C18:1) [periplasm] + 0.005707 Phosphatidylglycerol (dihexadecanoyl, n-C16:0) [cytoplasm] + 0.004892 Phosphatidylglycerol (dihexadecanoyl, n-C16:0) [periplasm] + 0.004439 Phosphatidylglycerol (dihexadec-9-enoyl, n-C16:1) [cytoplasm] + 0.003805 Phosphatidylglycerol (dihexadec-9-enoyl, n-C16:1) [periplasm] + 0.002288 Phosphatidylglycerol (dioctadec-11-enoyl, n-C18:1) [cytoplasm] + 0.001961 Phosphatidylglycerol (dioctadec-11-enoyl, n-C18:1) [periplasm] + 0.180021 L-Phenylalanine [cytoplasm] + 0.000223 Protoheme [cytoplasm] + 0.214798 L-Proline [cytoplasm] + 0.03327 Putrescine [cytoplasm] + 0.000223 Pyridoxal 5'-phosphate [cytoplasm] + 0.000223 Ubiquinol-8 [cytoplasm] + 0.000223 Riboflavin [cytoplasm] + 0.209684 L-Serine [cytoplasm] + 0.000223 Siroheme [cytoplasm] + 0.004126 Sulfate [cytoplasm] + 0.006744 Spermidine [cytoplasm] + 9.8e-05 Succinyl-CoA [cytoplasm] + 0.000223 5,6,7,8-Tetrahydrofolate [cytoplasm] + 0.000223 Thiamine diphosphate [cytoplasm] + 0.246506 L-Threonine [cytoplasm] + 0.055234 L-Tryptophan [cytoplasm] + 0.133993 L-Tyrosine [cytoplasm] + 5.5e-05 Undecaprenyl diphosphate [cytoplasm] + 0.140101 UTP [cytoplasm] + 0.411184 L-Valine [cytoplasm] + 0.000324 Zinc [cytoplasm] => 53.95 ADP [cytoplasm] + 53.95 H+ [cytoplasm] + 53.9459 Phosphate [cytoplasm] + 0.749831 Diphosphate [cytoplasm]

Biomass reaction E. coli biomass objective function (iJO1366) - core - with 53.95 GAM estimate: 0.000223 10-Formyltetrahydrofolate [cytoplasm] + 2.6e-05 [2Fe-2S] iron-sulfur cluster [cytoplasm] + 0.000223 2-Octaprenyl-6-hydroxyphenol [cytoplasm] + 0.00026 [4Fe-4S] iron-sulfur cluster [cytoplasm] + 0.513689 L-Alanine [cytoplasm] + 0.000223 S-Adenosyl-L-methionine [cytoplasm] + 0.295792 L-Arginine [cytoplasm] + 0.241055 L-Asparagine [cytoplasm] + 0.241055 L-Aspartate [cytoplasm] + 54.1248 ATP [cytoplasm] + 0.000122 bis-molybdopterin guanine dinucleotide [cytoplasm] + 2e-06 Biotin [cytoplasm] + 0.005205 Calcium [cytoplasm] + 0.005205 Chloride [cytoplasm] + 0.000576 Coenzyme A [cytoplasm] + 2.5e-05 Co2+ [cytoplasm] + 0.133508 CTP [cytoplasm] + 0.000709 Cu2+ [cytoplasm] + 0.09158 L-Cysteine [cytoplasm] + 0.026166 dATP [cytoplasm] + 0.027017 dCTP [cytoplasm] + 0.027017 dGTP [cytoplasm] + 0.026166 dTTP [cytoplasm] + 0.000223 Flavin adenine dinucleotide oxidized [cytoplasm] + 0.006715 Fe2+ [cytoplasm] + 0.007808 Fe3+ [cytoplasm] + 0.26316 L-Glutamine [cytoplasm] + 0.26316 L-Glutamate [cytoplasm] + 0.612638 Glycine [cytoplasm] + 0.215096 GTP [cytoplasm] + 48.6015 H2O [cytoplasm] + 0.094738 L-Histidine [cytoplasm] + 0.290529 L-Isoleucine [cytoplasm] + 0.195193 potassium [cytoplasm] + 0.019456 KDO(2)-lipid IV(A) [extracellular] + 0.450531 L-Leucine [cytoplasm] + 0.343161 L-Lysine [cytoplasm] + 0.153686 L-Methionine [cytoplasm] + 0.008675 magnesium [cytoplasm] + 0.000223 5,10-Methylenetetrahydrofolate [cytoplasm] + 0.000691 Mn2+ [cytoplasm] + 7e-06 Molybdate [cytoplasm] + 0.013894 two disacharide linked murein units, pentapeptide crosslinked tetrapeptide (A2pm->D-ala) (middle of chain) [periplasm] + 0.001831 Nicotinamide adenine dinucleotide [cytoplasm] + 0.000447 Nicotinamide adenine dinucleotide phosphate [cytoplasm] + 0.013013 Ammonium [cytoplasm] + 0.000323 nickel [cytoplasm] + 0.017868 phosphatidylethanolamine (dihexadecanoyl, n-C16:0) [cytoplasm] + 0.045946 phosphatidylethanolamine (dihexadecanoyl, n-C16:0) [periplasm] + 0.054154 phosphatidylethanolamine (dihexadec-9enoyl, n-C16:1) [cytoplasm] + 0.02106 phosphatidylethanolamine (dihexadec-9enoyl, n-C16:1) [periplasm] + 0.185265 L-Phenylalanine [cytoplasm] + 0.000223 Protoheme [cytoplasm] + 0.221055 L-Proline [cytoplasm] + 0.000223 Pyridoxal 5'-phosphate [cytoplasm] + 0.000223 Riboflavin [cytoplasm] + 0.215792 L-Serine [cytoplasm] + 0.000223 Siroheme [cytoplasm] + 0.004338 Sulfate [cytoplasm] + 0.000223 5,6,7,8-Tetrahydrofolate [cytoplasm] + 0.000223 Thiamine diphosphate [cytoplasm] + 0.253687 L-Threonine [cytoplasm] + 0.056843 L-Tryptophan [cytoplasm] + 0.137896 L-Tyrosine [cytoplasm] + 5.5e-05 Undecaprenyl diphosphate [cytoplasm] + 0.144104 UTP [cytoplasm] + 0.423162 L-Valine [cytoplasm] + 0.000341 Zinc [cytoplasm] => 53.95 ADP [cytoplasm] + 53.95 H+ [cytoplasm] + 53.9457 Phosphate [cytoplasm] + 0.773903 Diphosphate [cytoplasm]